Inositol phosphate metabolism in Enterococcus faecium UAA910
Subsystem of AGORA2 Enterococcus faecium UAA910, a genome-scale metabolic model of Enterococcus faecium UAA910, version 2.01. It holds 3 reactions and 1 gene.

1. Myo-Inositol 1-Phosphatase (MI1PP), EC 3.1.3.25
   H2O + 1D-myo-inositol 1-phosphate(2-) => myo-inositol + phosphate  (cytosol)
   Genes: SMO_RS14245
   Rhea 27673; KEGG R01185; MetaNetX MNXR101570

2. Myo-Inositol 3-Phosphatase (MI3PP), EC 3.1.3.25
   H2O + 1D-myo-inositol 3-phosphate(2-) => myo-inositol + phosphate  (cytosol)
   Genes: SMO_RS14245
   Rhea 30742; KEGG R01187; MetaNetX MNXR101574

3. Myo-Inositol 4-Phosphatase (MI4PP), EC 3.1.3.25
   H2O + 1D-myo-inositol 4-phosphate(2-) => myo-inositol + phosphate  (cytosol)
   Genes: SMO_RS14245
   Rhea 30738; KEGG R01186; MetaNetX MNXR101579